JX_bin_16_pep (JianfengLiu1/Biohydrogen_GEMs_iMeta): Transport
Organism: an organism or community that the file does not name
65 reactions and 41 genes.
The model file names no subsystems; reactions are grouped by the subsystem or pathway that their identifiers have in BiGG, VMH, KEGG or MetaCyc, so a group may be only a fragment of its pathway.

- N-Acetyl-D-mannosamine [extracellular space] + H+ [extracellular space] => N-Acetyl-D-mannosamine [cytosol] + H+ [cytosol]. N acetyl D mannosamine proton symport, no gene assigned.
- Adenosine [extracellular space] + H+ [extracellular space] => Adenosine [cytosol] + H+ [cytosol]. Adenosine transport in via proton symport, no gene assigned.
- Ala-Gln [extracellular space] + ATP [cytosol] + H2O [cytosol] => ADP [cytosol] + Ala-Gln [cytosol] + H+ [cytosol] + Phosphate [cytosol]. Dipeptide transport via ABC system ala-gln, no gene assigned.
- L-alanylglycine [extracellular space] + ATP [cytosol] + H2O [cytosol] => ADP [cytosol] + L-alanylglycine [cytosol] + H+ [cytosol] + Phosphate [cytosol]. Dipeptide transport via ABC system ala-gly, no gene assigned.
- Ala-His [extracellular space] + ATP [cytosol] + H2O [cytosol] => ADP [cytosol] + Ala-His [cytosol] + H+ [cytosol] + Phosphate [cytosol]. Dipeptide transport via ABC system ala-his, no gene assigned.
- Ala-Leu [extracellular space] + ATP [cytosol] + H2O [cytosol] => ADP [cytosol] + Ala-Leu [cytosol] + H+ [cytosol] + Phosphate [cytosol]. Dipeptide transport via ABC system ala-leu, no gene assigned.
- Ala-L-Thr-L [extracellular space] + ATP [cytosol] + H2O [cytosol] => ADP [cytosol] + Ala-L-Thr-L [cytosol] + H+ [cytosol] + Phosphate [cytosol]. Dipeptide transport via ABC system ala-thr, no gene assigned.
- L-Alanine [extracellular space] + ATP [cytosol] + H2O [cytosol] => ADP [cytosol] + L-Alanine [cytosol] + H+ [cytosol] + Phosphate [cytosol]. L-alanine transport via ABC system, encoded by JX_bin_16_GM000861 or JX_bin_16_GM000862 or (JX_bin_16_GM001002 and JX_bin_16_GM001003 and JX_bin_16_GM001005).
- L-Aspartate [extracellular space] + ATP [cytosol] + H2O [cytosol] => ADP [cytosol] + L-Aspartate [cytosol] + H+ [cytosol] + Phosphate [cytosol]. L-aspartate transport via ABC system (EC 3.6.3.21), encoded by JX_bin_16_GM000861 or JX_bin_16_GM000862 or (JX_bin_16_GM000290 and JX_bin_16_GM000862).
- ATP [cytosol] + Co2+ [extracellular space] + H2O [cytosol] => ADP [cytosol] + Co2+ [cytosol] + H+ [cytosol] + Phosphate [cytosol]. Cobalt transport via ABC system, encoded by JX_bin_16_GM001362 or JX_bin_16_GM001418 or (JX_bin_16_GM001571 and JX_bin_16_GM001572 and JX_bin_16_GM001573).
- ATP [cytosol] + L-Cysteine [extracellular space] + H2O [cytosol] => ADP [cytosol] + L-Cysteine [cytosol] + H+ [cytosol] + Phosphate [cytosol]. L-cysteine transport via ABC system (EC 3.6.3.21), encoded by JX_bin_16_GM000861 or JX_bin_16_GM000862.
- Ala L asp L [extracellular space] + ATP [cytosol] + H2O [cytosol] => ADP [cytosol] + Ala L asp L [cytosol] + H+ [cytosol] + Phosphate [cytosol]. Dipeptide transport via ABC system  ala asp, encoded by JX_bin_16_GM000647.
- ATP [cytosol] + Gly glu L [extracellular space] + H2O [cytosol] => ADP [cytosol] + Gly glu L [cytosol] + H+ [cytosol] + Phosphate [cytosol]. Dipeptide transport via ABC system  gly glu, encoded by JX_bin_16_GM000647.
- ATP [cytosol] + H2O [cytosol] + Met L ala L C8H16N2O3S [extracellular space] => ADP [cytosol] + H+ [cytosol] + Met L ala L C8H16N2O3S [cytosol] + Phosphate [cytosol]. Dipeptide transport via ABC system  met ala, encoded by JX_bin_16_GM000647.
- ATP [cytosol] + Gly asp L [extracellular space] + H2O [cytosol] => ADP [cytosol] + Gly asp L [cytosol] + H+ [cytosol] + Phosphate [cytosol]. Dipeptide transport via ABC system  gly asp, encoded by JX_bin_16_GM000647.
- ATP [cytosol] + Gly pro L C7H12N2O3 [extracellular space] + H2O [cytosol] => ADP [cytosol] + Gly pro L C7H12N2O3 [cytosol] + H+ [cytosol] + Phosphate [cytosol]. Dipeptide transport via ABC system  gly pro L, encoded by JX_bin_16_GM000647.
- ATP [cytosol] + Cys Gly [extracellular space] + H2O [cytosol] => ADP [cytosol] + Cys Gly [cytosol] + H+ [cytosol] + Phosphate [cytosol]. Dipeptide transport via ABC system  cgly, encoded by JX_bin_16_GM000647.
- Ala L glu L [extracellular space] + ATP [cytosol] + H2O [cytosol] => ADP [cytosol] + Ala L glu L [cytosol] + H+ [cytosol] + Phosphate [cytosol]. Dipeptide transport via ABC system  ala glu, encoded by JX_bin_16_GM000647.
- ATP [cytosol] + Gly asn L [extracellular space] + H2O [cytosol] => ADP [cytosol] + Gly asn L [cytosol] + H+ [cytosol] + Phosphate [cytosol]. Dipeptide transport via ABC system  gly asn, encoded by JX_bin_16_GM000647.
- D-Fructose 6-phosphate [extracellular space] + 2 Phosphate [cytosol] => D-Fructose 6-phosphate [cytosol] + 2 Phosphate [extracellular space]. Fructose 6 phosphate transport via phosphate antiport, no gene assigned.
- ATP [cytosol] + Fe2+ [extracellular space] + H2O [cytosol] => ADP [cytosol] + Fe2+ [cytosol] + H+ [cytosol] + Phosphate [cytosol]. Iron (II) transport via ABC system, encoded by JX_bin_16_GM000775.
- ATP [cytosol] + Iron (Fe3+) [extracellular space] + H2O [cytosol] => ADP [cytosol] + Iron (Fe3+) [cytosol] + H+ [cytosol] + Phosphate [cytosol]. Iron (III) transport via ABC system (EC 3.6.3.30), encoded by JX_bin_16_GM000907 or JX_bin_16_GM000908 or JX_bin_16_GM000909 or (JX_bin_16_GM000907 and JX_bin_16_GM000908) or (JX_bin_16_GM000907 and JX_bin_16_GM000909) or (JX_bin_16_GM000908 and JX_bin_16_GM000909) or (JX_bin_16_GM000907 and JX_bin_16_GM000908 and JX_bin_16_GM000909).
- ATP [cytosol] + 2 Citrate [extracellular space] + Iron (Fe3+) [extracellular space] + H2O [cytosol] => ADP [cytosol] + 2 Citrate [cytosol] + Iron (Fe3+) [cytosol] + H+ [cytosol] + Phosphate [cytosol]. Iron  III  dicitrate transport via ABC system, no gene assigned.
- Formate [extracellular space] + H+ [extracellular space] => Formate [cytosol] + H+ [cytosol]. Formate transport in via proton symport, encoded by JX_bin_16_GM001055.
- D-Fructose [extracellular space] + Phosphoenolpyruvate [cytosol] => D-Fructose 1-phosphate [cytosol] + Pyruvate [cytosol]. D-fructose transport via PEP:Pyr PTS, no gene assigned.
- ATP [cytosol] + L-Glutamine [extracellular space] + H2O [cytosol] => ADP [cytosol] + L-Glutamine [cytosol] + H+ [cytosol] + Phosphate [cytosol]. L-glutamine transport via ABC system (EC 3.6.3.21), encoded by JX_bin_16_GM000290 or JX_bin_16_GM000861 or JX_bin_16_GM000862.
- ATP [cytosol] + L-Glutamate [extracellular space] + H2O [cytosol] => ADP [cytosol] + L-Glutamate [cytosol] + H+ [cytosol] + Phosphate [cytosol]. L-glutamate transport via ABC system (EC 3.6.3.21), encoded by JX_bin_16_GM000861 or JX_bin_16_GM000862 or (JX_bin_16_GM000290 and JX_bin_16_GM000862).
- ATP [cytosol] + Glycine betaine [extracellular space] + H2O [cytosol] => ADP [cytosol] + Glycine betaine [cytosol] + H+ [cytosol] + Phosphate [cytosol]. Glycine betaine transport via ABC system, encoded by JX_bin_16_GM001603 or (JX_bin_16_GM001336 and JX_bin_16_GM001337).
- ATP [cytosol] + Gly-Gln [extracellular space] + H2O [cytosol] => ADP [cytosol] + Gly-Gln [cytosol] + H+ [cytosol] + Phosphate [cytosol]. Dipeptide transport via ABC system gly-gln, no gene assigned.
- ATP [cytosol] + Glycine-glycine-glutamine tripeptide [extracellular space] + H2O [cytosol] => ADP [cytosol] + Glycine-glycine-glutamine tripeptide [cytosol] + H+ [cytosol] + Phosphate [cytosol]. Tripeptide transport, no gene assigned.
- ATP [cytosol] + Gly-Phe [extracellular space] + H2O [cytosol] => ADP [cytosol] + Gly-Phe [cytosol] + Phosphate [cytosol]. Gly-Phe ABC transporters, no gene assigned.
- ATP [cytosol] + Gly-Tyr [extracellular space] + H2O [cytosol] => ADP [cytosol] + Gly-Tyr [cytosol] + Phosphate [cytosol]. Gly-Try ABC transporters, no gene assigned.
- GMP [extracellular space] + H+ [extracellular space] => GMP [cytosol] + H+ [cytosol]. GMP transport inout via proton symport, no gene assigned.
- ATP [cytosol] + Reduced glutathione [extracellular space] + H2O [cytosol] => ADP [cytosol] + Reduced glutathione [cytosol] + H+ [cytosol] + Phosphate [cytosol]. Glutathione transport, encoded by JX_bin_16_GM000862.
- Hydrogen sulfide [cytosol] <=> Hydrogen sulfide [extracellular space]. H2s transport (diffusion), spontaneous (no gene).
- ATP [cytosol] + H2O [cytosol] + L-Histidine [extracellular space] => ADP [cytosol] + H+ [cytosol] + L-Histidine [cytosol] + Phosphate [cytosol]. L-histidine transport via ABC system (EC 3.6.3.21), encoded by JX_bin_16_GM000861 or JX_bin_16_GM000862.
- 4-Amino-5-hydroxymethyl-2-methylpyrimidine [extracellular space] + ATP [cytosol] + H2O [cytosol] => 4-Amino-5-hydroxymethyl-2-methylpyrimidine [cytosol] + ADP [cytosol] + H+ [cytosol] + Phosphate [cytosol]. Hydroxymethl pyrimidine phosphate ABC transport, encoded by JX_bin_16_GM001418.
- ATP [cytosol] + H2O [cytosol] + L-Isoleucine [extracellular space] => ADP [cytosol] + H+ [cytosol] + L-Isoleucine [cytosol] + Phosphate [cytosol]. L-isoleucine transport via ABC system, encoded by JX_bin_16_GM000861 or JX_bin_16_GM000862 or (JX_bin_16_GM001002 and JX_bin_16_GM001003 and JX_bin_16_GM001005).
- ATP [cytosol] + H2O [cytosol] + Myo-Inositol [extracellular space] => ADP [cytosol] + H+ [cytosol] + Myo-Inositol [cytosol] + Phosphate [cytosol]. Inositol transport in via ABC transport, encoded by JX_bin_16_GM000559.
- ATP [cytosol] + H2O [cytosol] + L-Leucine [extracellular space] => ADP [cytosol] + H+ [cytosol] + L-Leucine [cytosol] + Phosphate [cytosol]. L-leucine transport via ABC system, encoded by JX_bin_16_GM000861 or JX_bin_16_GM000862 or (JX_bin_16_GM001002 and JX_bin_16_GM001003 and JX_bin_16_GM001005).
- ATP [cytosol] + H2O [cytosol] + Lysine-glutamine-glycine tripeptide [extracellular space] => ADP [cytosol] + H+ [cytosol] + Lysine-glutamine-glycine tripeptide [cytosol] + Phosphate [cytosol]. Tripeptide transport, no gene assigned.
- ATP [cytosol] + H2O [cytosol] + D-Methionine [extracellular space] => ADP [cytosol] + H+ [cytosol] + D-Methionine [cytosol] + Phosphate [cytosol]. D-methionine transport via ABC system, encoded by JX_bin_16_GM000488 or JX_bin_16_GM000489 or (JX_bin_16_GM000489 and JX_bin_16_GM000490 and JX_bin_16_GM000496).
- ATP [cytosol] + H2O [cytosol] + L-Methionine [extracellular space] => ADP [cytosol] + H+ [cytosol] + L-Methionine [cytosol] + Phosphate [cytosol]. L-methionine transport via ABC system, encoded by JX_bin_16_GM000488 or JX_bin_16_GM000489 or JX_bin_16_GM000861 or JX_bin_16_GM000862.
- Magnesium [cytosol] <=> Magnesium [extracellular space]. Magnesium transport in/out via permease (no H+), encoded by JX_bin_16_GM000161 or JX_bin_16_GM001471.
- ATP [cytosol] + H2O [cytosol] + Manganese [extracellular space] => ADP [cytosol] + H+ [cytosol] + Manganese [cytosol] + Phosphate [cytosol]. Manganese transport via ABC system (EC 3.6.3.35), encoded by JX_bin_16_GM000224.
- ATP [cytosol] + H2O [cytosol] + Phosphate [extracellular space] => ADP [cytosol] + H+ [cytosol] + 2 Phosphate [cytosol]. Phosphate transport via ABC system (EC 3.6.3.27), encoded by JX_bin_16_GM000985 or JX_bin_16_GM000992 or JX_bin_16_GM000993 or JX_bin_16_GM000994 or JX_bin_16_GM000995 or (JX_bin_16_GM000988 and JX_bin_16_GM000992 and JX_bin_16_GM000993 and JX_bin_16_GM000994).
- ATP [cytosol] + H2O [cytosol] + Proline-histidine-glutamine tripeptide [extracellular space] => ADP [cytosol] + H+ [cytosol] + Phosphate [cytosol] + Proline-histidine-glutamine tripeptide [cytosol]. Tripeptide Opp3 transport, no gene assigned.
- ATP [cytosol] + H2O [cytosol] + L-Proline [extracellular space] => ADP [cytosol] + H+ [cytosol] + Phosphate [cytosol] + L-Proline [cytosol]. L-proline transport via ABC system, encoded by JX_bin_16_GM000861 or JX_bin_16_GM000862 or (JX_bin_16_GM001336 and JX_bin_16_GM001337).
- ATP [cytosol] + H2O [cytosol] + Serine-glutamine-glycine tripeptide [extracellular space] => ADP [cytosol] + H+ [cytosol] + Phosphate [cytosol] + Serine-glutamine-glycine tripeptide [cytosol]. Tripeptide transport, no gene assigned.
- ATP [cytosol] + H2O [cytosol] + Sulfate [extracellular space] => ADP [cytosol] + H+ [cytosol] + Phosphate [cytosol] + Sulfate [cytosol]. Sulfate transport via ABC system (EC 3.6.3.25), encoded by JX_bin_16_GM000231.
- Sulfur [extracellular space] <=> Sulfur [cytosol]. Sulfur diffusion, spontaneous (no gene).
- Succinate [cytosol] + L-tartrate [extracellular space] <=> Succinate [extracellular space] + L-tartrate [cytosol]. Tartrate/succinate antiporter, no gene assigned.
- ATP [cytosol] + H2O [cytosol] + Thiamin [extracellular space] => ADP [cytosol] + H+ [cytosol] + Phosphate [cytosol] + Thiamin [cytosol]. Thiamine transport via ABC system, encoded by JX_bin_16_GM001418.
- ATP [cytosol] + H2O [cytosol] + Thiosulfate [extracellular space] => ADP [cytosol] + H+ [cytosol] + Phosphate [cytosol] + Thiosulfate [cytosol]. Thiosulfate transport via ABC system (EC 3.6.3.25), encoded by JX_bin_16_GM000231.
- ATP [cytosol] + H2O [cytosol] + L-Valine [extracellular space] => ADP [cytosol] + H+ [cytosol] + Phosphate [cytosol] + L-Valine [cytosol]. L-valine transport via ABC system, encoded by JX_bin_16_GM000861 or JX_bin_16_GM000862 or (JX_bin_16_GM001002 and JX_bin_16_GM001003 and JX_bin_16_GM001005).
- ATP [cytosol] + H2O [cytosol] + Zinc [extracellular space] => ADP [cytosol] + H+ [cytosol] + Phosphate [cytosol] + Zinc [cytosol]. Zinc transport via ABC system (EC 3.6.3.5), encoded by JX_bin_16_GM000794 or JX_bin_16_GM000796 or (JX_bin_16_GM000795 and JX_bin_16_GM000796).
- R Acetoin [extracellular space] + ATP [cytosol] + H2O [cytosol] => R Acetoin [cytosol] + ADP [cytosol] + H+ [cytosol] + Phosphate [cytosol]. Acetoin transport via ABC system, encoded by JX_bin_16_GM000099 or (JX_bin_16_GM000099 and JX_bin_16_GM000858).
- R Acetoin [cytosol] + ATP [cytosol] + H2O [cytosol] => R Acetoin [extracellular space] + ADP [cytosol] + H+ [cytosol] + Phosphate [cytosol]. Acetoin efflux  via ABC system, encoded by JX_bin_16_GM000099 and JX_bin_16_GM000858.
- ATP [cytosol] + Copper [extracellular space] + H2O [cytosol] => ADP [cytosol] + Copper [cytosol] + H+ [cytosol] + Phosphate [cytosol]. Copper transport via ABC system (EC 3.6.3.4), no gene assigned.
- ATP [cytosol] + Copper [cytosol] + H2O [cytosol] => ADP [cytosol] + Copper [extracellular space] + H+ [cytosol] + Phosphate [cytosol]. Copper export via ATPase (EC 3.6.3.4), encoded by JX_bin_16_GM000116.
Boundary reactions, extracellular space, both ways: 4-Hydroxy-benzyl alcohol; Chloride.
Boundary reactions, cytosol, both ways: R R 2 3 Butanediol; Diacetyl; Hydrogen.

Genes: JX_bin_16_GM000099, JX_bin_16_GM000858, JX_bin_16_GM000861, JX_bin_16_GM000862, JX_bin_16_GM001002, JX_bin_16_GM001003, JX_bin_16_GM001005, JX_bin_16_GM000290, JX_bin_16_GM001362, JX_bin_16_GM001418, JX_bin_16_GM001571, JX_bin_16_GM001572, JX_bin_16_GM001573, JX_bin_16_GM000116, JX_bin_16_GM000647, JX_bin_16_GM000775, JX_bin_16_GM000907, JX_bin_16_GM000908, JX_bin_16_GM000909, JX_bin_16_GM001055, JX_bin_16_GM001603, JX_bin_16_GM001336, JX_bin_16_GM001337, JX_bin_16_GM000559, JX_bin_16_GM000488, JX_bin_16_GM000489, JX_bin_16_GM000490, JX_bin_16_GM000496, JX_bin_16_GM000161, JX_bin_16_GM001471, JX_bin_16_GM000224, JX_bin_16_GM000985, JX_bin_16_GM000992, JX_bin_16_GM000993, JX_bin_16_GM000994, JX_bin_16_GM000995, JX_bin_16_GM000988, JX_bin_16_GM000231, JX_bin_16_GM000794, JX_bin_16_GM000796, JX_bin_16_GM000795